AGORA2 Helicobacter pylori GAM103Bi: genome-scale metabolic model of Helicobacter pylori GAM103Bi (version 2.01)
AGORA2 reconstructs the metabolism of human-associated microbes: drafts from KBase/ModelSEED refined with the DEMETER pipeline (Heinken et al. 2023, PMID 36658342).

The model has 1295 reactions, 1346 metabolites and 615 genes. Metabolites by compartment: cytoplasm 1124, extracellular 111, periplasm 111.
Reactions are grouped by the subsystem they have in other AGORA2 strains.

Subsystems (reactions, genes):
- Transport, periplasmatic: 212, 0
- Glycerophospholipid metabolism: 148, 32
- Exchange/demand reaction: 123, 103
- Fatty acid synthesis: 99, 6
- Nucleotide interconversion: 52, 27
- Cell wall biosynthesis: 36, 26
- Lipopolysaccharide biosynthesis: 31, 22
- Arginine and proline metabolism: 26, 32
- Folate metabolism: 25, 20
- Xenobiotics metabolism: 23, 13
- Glycolysis/gluconeogenesis: 22, 21
- Pentose phosphate pathway: 20, 19
- Ubiquinone and other terpenoid-quinone biosynthesis: 19, 8
- Peptide metabolism: 18, 3
- Citric acid cycle: 15, 18
- Glycine, serine, alanine, and threonine metabolism: 15, 17
- NAD metabolism: 15, 10
- Terpenoid backbone biosynthesis: 14, 10
- Valine, leucine, and isoleucine metabolism: 13, 7
- Methionine and cysteine metabolism: 13, 12
- Lysine metabolism: 12, 16
- Vitamin B6 metabolism: 12, 13
- Tryptophan metabolism: 12, 18
- Miscellaneous: 12, 22
- Flavonoid, isoflavonoid, and polyphenol metabolism: 12, 7
- CoA synthesis: 11, 10
- Purine synthesis: 11, 7
- Vitamin B2 metabolism: 11, 10
- Purine catabolism: 10, 7
- Pyruvate metabolism: 10, 20
- Vitamin B12 metabolism: 10, 1
- Aminosugar metabolism: 10, 11
- Phenylalanine metabolism: 10, 12
- Fatty acid oxidation: 9, 7
- Alanine and aspartate metabolism: 9, 9
- Pyrimidine synthesis: 9, 11
- Fructose and mannose metabolism: 9, 13
- Glutathione metabolism: 8, 6
- Biotin metabolism: 8, 7
- Heme synthesis: 8, 8
- Pyrimidine catabolism: 7, 6
- Tyrosine metabolism: 7, 9
- Propanoate metabolism: 7, 10
- Glutamate metabolism: 7, 8
- Thiamine metabolism: 7, 10
- Respiration: 6, 6
- Beta-alanine metabolism: 5, 5
- Pentose and glucuronate interconversions: 5, 6
- Urea cycle: 5, 7
- Nucleotide sugar metabolism: 4, 3
- Phenylpropanoid biosynthesis: 4, 2
- Drug metabolism: 4, 2
- Cholesterol metabolism: 4, 3
- O-glycan degradation: 4, 1
- Sulfur metabolism: 4, 5
- Vitamin A metabolism: 4, 6
- Zeatin biosynthesis: 3, 3
- N-glycan degradation: 3, 3
- Galactose metabolism: 3, 7
- Bile acid metabolism: 3, 1
- Tetrahydrobiopterin metabolism: 3, 2
- Glyoxylate and dicarboxylate metabolism: 3, 2
- Histidine metabolism: 3, 4
- Inositol phosphate metabolism: 3, 4
- ROS detoxification: 3, 6
- Chlorocyclohexane and chlorobenzene degradation: 2, 1
- Aminobenzoate degradation: 2, 2
- Nucleotide salvage pathway: 2, 3
- Atrazine degradation: 2, 2
- Oxidative phosphorylation: 2, 3
- Squalene and cholesterol synthesis: 2, 3
- Methane metabolism: 2, 1
- tRNA Charging: 2, 3
- Selenoamino acid metabolism: 2, 2
- Taurine and hypotaurine metabolism: 2, 4
- Histone phosphorylation: 2, 4
- Limonene and pinene degradation: 2, 2
- Unassigned: 2, 1
- Ascorbate and aldarate metabolism: 1, 2
- Benzoate degradation: 1, 1
- Butanoate metabolism: 1, 2
- Carbon fixation pathways in prokaryotes: 1, 2
- Plant polysaccharide degradation: 1, 1
- Transport, extracellular: 1, 0
- C5-branched dibasic acid metabolism: 1, 2
- Geraniol degradation: 1, 2
- Sphingolipid metabolism: 1, 2
- Naphthalene degradation: 1, 1
- Cyanoamino acid metabolism: 1, 2
- Isoquinoline alkaloid biosynthesis: 1, 1
- Others: 1, 1
- CoA catabolism: 1, 3
- Bile acid synthesis: 1, 3
- Reactions with no subsystem: 1, 0